Pathway: Nucleotide metabolism - Clostridium tyrobutyricum
KEGG pathway ctyk01232
Organism: Clostridium tyrobutyricum (Prokaryotes > Bacteria > Clostridia > Clostridium)
Projected from a reference pathway through KEGG orthologs, so not all of it need apply to this organism.
Class: Pathway map

Guanine ribonucleotide biosynthesis, IMP => GDP,GTP (module M00050, complete in this genome):
(1) IMP => Xanthosine 5'-phosphate. IMP + NAD+ + H2O <=> Xanthosine 5'-phosphate + NADH + H+ (R01130, EC 1.1.1.205). Catalysed by IMP dehydrogenase: guaB (CTK_C26250).
(2) Xanthosine 5'-phosphate => GMP. ATP + Xanthosine 5'-phosphate + Ammonia <=> AMP + Diphosphate + GMP (R01230, EC 6.3.5.2). Catalysed by GMP synthase (glutamine-hydrolysing): guaA (CTK_C26240). Alternatively: ATP + Xanthosine 5'-phosphate + L-Glutamine + H2O <=> AMP + Diphosphate + GMP + L-Glutamate (R01231, EC 6.3.5.2). Catalysed by GMP synthase (glutamine-hydrolysing): guaA.
(3) GMP <=> GDP. ATP + GMP <=> ADP + GDP (R00332, EC 2.7.4.8). Catalysed by guanylate kinase: CTK_C08160, gmk (CTK_C18470).
(4) GDP <=> GTP. ATP + GDP <=> ADP + GTP (R00330, EC 2.7.4.6). Catalysed by nucleoside-diphosphate kinase: ndk (CTK_C14500).

Pyrimidine ribonucleotide biosynthesis, UMP => UDP/UTP,CDP/CTP (module M00052, complete in this genome):
(1) UMP <=> UDP. ATP + UMP <=> ADP + UDP (R00158, EC 2.7.4.22). Catalysed by uridylate kinase: pyrH (CTK_C17950).
(2) UDP <=> UTP. ATP + UDP <=> ADP + UTP (R00156, EC 2.7.4.6). Catalysed by nucleoside-diphosphate kinase: ndk.
(3) UTP => CTP. ATP + UTP + Ammonia <=> ADP + Orthophosphate + CTP (R00571, EC 6.3.4.2). Catalysed by CTP synthase: pyrG (CTK_C01290). Alternatively: ATP + UTP + L-Glutamine + H2O <=> ADP + Orthophosphate + CTP + L-Glutamate (R00573, EC 6.3.4.2). Catalysed by CTP synthase: pyrG.
(4) CTP <=> CDP. ATP + CDP <=> ADP + CTP (R00570, EC 2.7.4.6). Catalysed by nucleoside-diphosphate kinase: ndk.

Adenine ribonucleotide biosynthesis, IMP => ADP,ATP (module M00049, complete in this genome):
(1) IMP => N6-(1,2-Dicarboxyethyl)-AMP. GTP + IMP + L-Aspartate <=> GDP + Orthophosphate + N6-(1,2-Dicarboxyethyl)-AMP (R01135, EC 6.3.4.4). Catalysed by adenylosuccinate synthase: purA (CTK_C30160).
(2) N6-(1,2-Dicarboxyethyl)-AMP => AMP. N6-(1,2-Dicarboxyethyl)-AMP <=> Fumarate + AMP (R01083, EC 4.3.2.2). Catalysed by adenylosuccinate lyase: purB (CTK_C17570).
(3) AMP <=> ADP. ATP + AMP <=> 2 ADP (R00127, EC 2.7.4.3). Catalysed by adenylate kinase: CTK_C23050, adk (CTK_C28670).
(4) ADP <=> ATP. ATP + NDP <=> ADP + Nucleoside triphosphate (R00331, EC 2.7.4.6). Catalysed by nucleoside-diphosphate kinase: ndk.

Deoxyribonucleotide biosynthesis, ADP/GDP/CDP/UDP => dATP/dGTP/dCTP/dUTP (module M00053, partly present):
(1) ADP => dADP. dADP + Thioredoxin disulfide + H2O <=> Thioredoxin + ADP (R02017, EC 1.17.4.1). Catalysed by ribonucleoside-diphosphate reductase alpha chain: CTK_C06820.
(2) dADP <=> dATP. ATP + dADP <=> ADP + dATP (R01137, EC 2.7.4.6). Catalysed by nucleoside-diphosphate kinase: ndk.
(3) New starting compound: GDP => dGDP. dGDP + Thioredoxin disulfide + H2O <=> GDP + Thioredoxin (R02019, EC 1.17.4.1). Catalysed by ribonucleoside-diphosphate reductase alpha chain: CTK_C06820.
(4) dGDP <=> dGTP. ATP + dGDP <=> ADP + dGTP (R01857, EC 2.7.4.6). Catalysed by nucleoside-diphosphate kinase: ndk.
(5) New starting compound: CDP => dCDP. dCDP + Thioredoxin disulfide + H2O <=> Thioredoxin + CDP (R02024, EC 1.17.4.1). Catalysed by ribonucleoside-diphosphate reductase alpha chain: CTK_C06820.
(6) dCDP <=> dCTP. ATP + dCDP <=> ADP + dCTP (R02326, EC 2.7.4.6). Catalysed by nucleoside-diphosphate kinase: ndk.
(7) New starting compound: UDP <=> dUDP. dUDP + Thioredoxin disulfide + H2O <=> Thioredoxin + UDP (R02018, EC 1.17.4.1). Catalysed by ribonucleoside-diphosphate reductase alpha chain: CTK_C06820.
(8) dUDP <=> dUTP. ATP + dUDP <=> ADP + dUTP (R02331, EC 2.7.4.6). Catalysed by nucleoside-diphosphate kinase: ndk.

Pyrimidine deoxyribonucleotide biosynthesis, UDP => dTTP (module M00938, partly present):
(1) UDP <=> dUDP. Reaction R02018 (CTK_C06820), as in step 7 of module M00053.
(2) dUDP <=> dUTP. Reaction R02331 (ndk), as in step 8 of module M00053.
(3) dUTP => dUMP. dUTP + H2O <=> dUMP + Diphosphate (R02100, EC 3.6.1.23). Catalysed by dUTP diphosphatase: dut (CTK_C20420).
(4) dUMP => dTMP. Reaction R02101 or R06613. No gene is listed for this step.
(5) dTMP => dTDP. ATP + dTMP <=> ADP + dTDP (R02094, EC 2.7.4.9). Catalysed by dTMP kinase: tmk (CTK_C00530).
(6) dTDP <=> dTTP. ATP + dTDP <=> ADP + dTTP (R02093, EC 2.7.4.6). Catalysed by nucleoside-diphosphate kinase: ndk.

Adenine ribonucleotide degradation, AMP => Urate (module M00958, partly present):
(1) AMP => IMP. Reaction R00181. No gene is listed for this step.
(2) IMP => Inosine. IMP + H2O <=> Inosine + Orthophosphate (R01126, EC 3.1.3.5). Catalysed by 5'/3'-nucleotidase: surE (CTK_C07210).
(3) From the substrate of step 1: AMP => Adenosine. AMP + H2O <=> Adenosine + Orthophosphate (R00183, EC 3.1.3.5). Catalysed by 5'/3'-nucleotidase: surE.
(4) Adenosine => Inosine. Adenosine + H2O <=> Inosine + Ammonia (R01560, EC 3.5.4.4). Catalysed by adenosine deaminase: add (CTK_C12180); purine-nucleoside/S-methyl-5'-thioadenosine phosphorylase / adenosine deaminase: CTK_C18630.
(5) Inosine <=> Hypoxanthine. Inosine + Orthophosphate <=> Hypoxanthine + alpha-D-Ribose 1-phosphate (R01863, EC 2.4.2.1). Catalysed by purine-nucleoside phosphorylase: deoD (CTK_C16230); purine-nucleoside/S-methyl-5'-thioadenosine phosphorylase / adenosine deaminase: CTK_C18630.
(6) Hypoxanthine => Xanthine. Hypoxanthine + NAD+ + H2O <=> Xanthine + NADH + H+ (R01768, EC 1.17.1.4). Catalysed by xanthine dehydrogenase FAD-binding subunit: CTK_C07960.
(7) Xanthine => Urate. Xanthine + NAD+ + H2O <=> Urate + NADH + H+ (R02103, EC 1.17.1.4). Catalysed by xanthine dehydrogenase FAD-binding subunit: CTK_C07960.

Guanine ribonucleotide degradation, GMP => Urate (module M00959, partly present):
(1) GMP => Guanosine. GMP + H2O <=> Guanosine + Orthophosphate (R01227, EC 3.1.3.5). Catalysed by 5'/3'-nucleotidase: surE.
(2) Guanosine <=> Guanine. Guanosine + Orthophosphate <=> Guanine + alpha-D-Ribose 1-phosphate (R02147, EC 2.4.2.1). Catalysed by purine-nucleoside phosphorylase: deoD; purine-nucleoside/S-methyl-5'-thioadenosine phosphorylase / adenosine deaminase: CTK_C18630.
(3) Guanine => Xanthine. Guanine + H2O <=> Xanthine + Ammonia (R01676, EC 3.5.4.3). Catalysed by guanine deaminase: CTK_C13380.
(4) Xanthine => Urate. Reaction R02103 (CTK_C07960), as in step 7 of module M00958.

Further reactions:
  Adenine <=> AMP. AMP + Diphosphate <=> Adenine + 5-Phospho-alpha-D-ribose 1-diphosphate (R00190, EC 2.4.2.7). Catalysed by adenine phosphoribosyltransferase: apt (CTK_C09070).
  Adenine => Hypoxanthine. Adenine + H2O <=> Hypoxanthine + Ammonia (R01244, EC 3.5.4.2). Catalysed by adenine deaminase: adeC (CTK_C03960), adeC (CTK_C07980).
  Hypoxanthine => IMP. IMP + Diphosphate <=> Hypoxanthine + 5-Phospho-alpha-D-ribose 1-diphosphate (R01132, EC 2.4.2.8). Catalysed by hypoxanthine phosphoribosyltransferase: hpt (CTK_C29330).
  dGTP => Deoxyguanosine. dGTP + H2O <=> Deoxyguanosine + Triphosphate (R01856, EC 3.1.5.1). Catalysed by dGTPase: CTK_C24040.
  dGMP => Deoxyguanosine. dGMP + H2O <=> Deoxyguanosine + Orthophosphate (R01968, EC 3.1.3.5). Catalysed by 5'/3'-nucleotidase: surE.
  Deoxyguanosine <=> Guanine. Deoxyguanosine + Orthophosphate <=> Guanine + 2-Deoxy-D-ribose 1-phosphate (R01969, EC 2.4.2.1). Catalysed by purine-nucleoside phosphorylase: deoD.
  Guanine => GMP. GMP + Diphosphate <=> Guanine + 5-Phospho-alpha-D-ribose 1-diphosphate (R01229, EC 2.4.2.22, 2.4.2.8). Catalysed by hypoxanthine phosphoribosyltransferase: hpt; xanthine phosphoribosyltransferase: xpt (CTK_C22100).
  dGMP <=> dGDP. ATP + dGMP <=> ADP + dGDP (R02090, EC 2.7.4.8). Catalysed by guanylate kinase: CTK_C08160, gmk.
  Uracil => UMP. UMP + Diphosphate <=> Uracil + 5-Phospho-alpha-D-ribose 1-diphosphate (R00966, EC 2.4.2.9). Catalysed by uracil phosphoribosyltransferase: upp (CTK_C01410); pyrimidine operon attenuation protein / uracil phosphoribosyltransferase: pyrR (CTK_C19790).
  UMP => Uridine. UMP + H2O <=> Uridine + Orthophosphate (R00963, EC 3.1.3.5). Catalysed by 5'/3'-nucleotidase: surE.
  Uridine => UMP. ATP + Uridine <=> ADP + UMP (R00964, EC 2.7.1.48). Catalysed by uridine kinase: CTK_C01920.
  Uridine => UMP. GTP + Uridine <=> GDP + UMP (R00968, EC 2.7.1.48). Catalysed by uridine kinase: CTK_C01920.
  Uridine <=> Uracil. Uridine + Orthophosphate <=> Uracil + alpha-D-Ribose 1-phosphate (R01876, EC 2.4.2.2). Catalysed by pyrimidine-nucleoside phosphorylase: deoA (CTK_C06110).
  CMP => Cytidine. CMP + H2O <=> Cytidine + Orthophosphate (R00511, EC 3.1.3.5). Catalysed by 5'/3'-nucleotidase: surE.
  Cytidine => CMP. ATP + Cytidine <=> ADP + CMP (R00513, EC 2.7.1.48). Catalysed by uridine kinase: CTK_C01920.
  CMP <=> CDP. ATP + CMP <=> ADP + CDP (R00512, EC 2.7.4.25). Catalysed by CMP/dCMP kinase: cmk (CTK_C15390).
  Cytidine => CMP. GTP + Cytidine <=> GDP + CMP (R00517, EC 2.7.1.48). Catalysed by uridine kinase: CTK_C01920.
  Cytidine => Uridine. Cytidine + H2O <=> Uridine + Ammonia (R01878, EC 3.5.4.5). Catalysed by cytidine deaminase: cdd (CTK_C06090).
  Cytidine <=> Cytosine. Cytidine + Orthophosphate <=> Cytosine + alpha-D-Ribose 1-phosphate (R02296, EC 2.4.2.2). Catalysed by pyrimidine-nucleoside phosphorylase: deoA.
  dCMP => dUMP. dCMP + H2O <=> dUMP + Ammonia (R01663, EC 3.5.4.12). Catalysed by dCMP deaminase: CTK_C01420.
  dUMP => dUDP. ATP + dUMP <=> ADP + dUDP (R02098, EC 2.7.4.9). Catalysed by dTMP kinase: tmk.
  dUMP => Deoxyuridine. dUMP + H2O <=> Deoxyuridine + Orthophosphate (R02102, EC 3.1.3.5). Catalysed by 5'/3'-nucleotidase: surE.
  Deoxyuridine => dUMP. ATP + Deoxyuridine <=> ADP + dUMP (R02099, EC 2.7.1.21). Catalysed by thymidine kinase: tdk (CTK_C01320).
  dCMP => Deoxycytidine. dCMP + H2O <=> Deoxycytidine + Orthophosphate (R01664, EC 3.1.3.5). Catalysed by 5'/3'-nucleotidase: surE.
  dCMP <=> dCDP. ATP + dCMP <=> ADP + dCDP (R01665, EC 2.7.4.25). Catalysed by CMP/dCMP kinase: cmk.
  Deoxycytidine => Deoxyuridine. Deoxycytidine + H2O <=> Deoxyuridine + Ammonia (R02485, EC 3.5.4.5). Catalysed by cytidine deaminase: cdd.
  dTMP => Thymidine. dTMP + H2O <=> Thymidine + Orthophosphate (R01569, EC 3.1.3.5). Catalysed by 5'/3'-nucleotidase: surE.
  Thymidine => dTMP. ATP + Thymidine <=> ADP + dTMP (R01567, EC 2.7.1.21). Catalysed by thymidine kinase: tdk.
  Thymidine <=> Thymine. Thymidine + Orthophosphate <=> Thymine + 2-Deoxy-D-ribose 1-phosphate (R01570, EC 2.4.2.2). Catalysed by pyrimidine-nucleoside phosphorylase: deoA.
  dTTP => dTMP. dTTP + H2O <=> dTMP + Diphosphate (R11323, EC 3.6.1.-). Catalysed by nucleoside triphosphate pyrophosphatase: CTK_C24660.
  Adenosine <=> Adenine. Adenosine + Orthophosphate <=> Adenine + alpha-D-Ribose 1-phosphate (R01561, EC 2.4.2.1). Catalysed by purine-nucleoside phosphorylase: deoD; purine-nucleoside/S-methyl-5'-thioadenosine phosphorylase / adenosine deaminase: CTK_C18630.
  Xanthine => Xanthosine 5'-phosphate. Xanthosine 5'-phosphate + Diphosphate <=> Xanthine + 5-Phospho-alpha-D-ribose 1-diphosphate (R02142, EC 2.4.2.22, 2.4.2.8). Catalysed by hypoxanthine phosphoribosyltransferase: hpt; xanthine phosphoribosyltransferase: xpt.
  Xanthosine 5'-phosphate => Xanthosine. Xanthosine 5'-phosphate + H2O <=> Xanthosine + Orthophosphate (R02719, EC 3.1.3.5). Catalysed by 5'/3'-nucleotidase: surE.
  Xanthosine <=> Xanthine. Xanthosine + Orthophosphate <=> Xanthine + alpha-D-Ribose 1-phosphate (R02297, EC 2.4.2.1). Catalysed by purine-nucleoside phosphorylase: deoD.
  ATP => dATP. ATP + Formate <=> dATP + CO2 + H2O (R11634, EC 1.1.98.6). Catalysed by ribonucleoside-triphosphate reductase (formate): nrdD (CTK_C00900).
  GTP => dGTP. GTP + Formate <=> dGTP + CO2 + H2O (R11633, EC 1.1.98.6). Catalysed by ribonucleoside-triphosphate reductase (formate): nrdD.
  UTP => UMP. UTP + H2O <=> UMP + Diphosphate (R00662, EC 3.6.1.-). Catalysed by nucleoside triphosphate pyrophosphatase: CTK_C24660.
  UTP => dUTP. UTP + Formate <=> dUTP + CO2 + H2O (R11635, EC 1.1.98.6). Catalysed by ribonucleoside-triphosphate reductase (formate): nrdD.
  CTP => CMP. CTP + H2O <=> CMP + Diphosphate (R00515, EC 3.6.1.-). Catalysed by nucleoside triphosphate pyrophosphatase: CTK_C24660.
  CTP => dCTP. CTP + Formate <=> dCTP + CO2 + H2O (R11636, EC 1.1.98.6). Catalysed by ribonucleoside-triphosphate reductase (formate): nrdD.
  XTP => Xanthosine 5'-phosphate. XTP + H2O <=> Xanthosine 5'-phosphate + Diphosphate (R02720, EC 3.6.1.66). Catalysed by XTP/dITP diphosphohydrolase: CTK_C26030.
  dIDP <=> dITP. ATP + dIDP <=> ADP + dITP (R03530, EC 2.7.4.6). Catalysed by nucleoside-diphosphate kinase: ndk.
  dITP => 2'-Deoxyinosine 5'-phosphate. dITP + H2O <=> 2'-Deoxyinosine 5'-phosphate + Diphosphate (R03531, EC 3.6.1.66). Catalysed by XTP/dITP diphosphohydrolase: CTK_C26030.
  2'-Deoxyinosine 5'-phosphate => Deoxyinosine. 2'-Deoxyinosine 5'-phosphate + H2O <=> Deoxyinosine + Orthophosphate (R12958, EC 3.1.3.5). Catalysed by 5'/3'-nucleotidase: surE.
  Deoxyinosine <=> Hypoxanthine. Deoxyinosine + Orthophosphate <=> Hypoxanthine + 2-Deoxy-D-ribose 1-phosphate (R02748, EC 2.4.2.1). Catalysed by purine-nucleoside phosphorylase: deoD.
  IDP <=> ITP. ATP + IDP <=> ADP + ITP (R00722, EC 2.7.4.6). Catalysed by nucleoside-diphosphate kinase: ndk.
  dAMP <=> dADP. ATP + dAMP <=> ADP + dADP (R01547, EC 2.7.4.3). Catalysed by adenylate kinase: CTK_C23050, adk.
  dAMP => Deoxyadenosine. dAMP + H2O <=> Deoxyadenosine + Orthophosphate (R02088, EC 3.1.3.5). Catalysed by 5'/3'-nucleotidase: surE.
  Deoxyadenosine => Deoxyinosine. Deoxyadenosine + H2O <=> Deoxyinosine + Ammonia (R02556, EC 3.5.4.4). Catalysed by adenosine deaminase: add.
  Deoxyadenosine <=> Adenine. Deoxyadenosine + Orthophosphate <=> Adenine + 2-Deoxy-D-ribose 1-phosphate (R02557, EC 2.4.2.1). Catalysed by purine-nucleoside phosphorylase: deoD.

Modules complete in this genome:
  Adenine ribonucleotide biosynthesis, IMP => ADP,ATP (M00049)
  Guanine ribonucleotide biosynthesis, IMP => GDP,GTP (M00050)
  Pyrimidine ribonucleotide biosynthesis, UMP => UDP/UTP,CDP/CTP (M00052)
